Purine synthesis in Staphylococcus aureus KLT6
Subsystem of AGORA2 Staphylococcus aureus KLT6, a genome-scale metabolic model of Staphylococcus aureus KLT6, version 2.01. It holds 11 reactions and 12 genes.

reaction | equation | compartment | EC | gene rule | PMID
ADSL1r: adenylsuccinate lyase | N6-(1,2-Dicarboxyethyl)-AMP <=> AMP + Fumarate | cytosol | 4.3.2.2 | H059_RS1000000218675 | -
ADSL2r: adenylosuccinate lyase | (S)-2-[5-Amino-1-(5-phospho-D-ribosyl)imidazole-4-carboxamido]succinate <=> 5-Amino-1-(5-Phospho-D-ribosyl)imidazole-4-carboxamide + Fumarate | cytosol | 4.3.2.2 | H059_RS1000000218675 | -
AICART: Phosphoribosylaminoimidazolecarboxamide Formyltransferase | 10-Formyltetrahydrofolate + 5-Amino-1-(5-Phospho-D-ribosyl)imidazole-4-carboxamide <=> 5-Formamido-1-(5-phospho-D-ribosyl)imidazole-4-carboxamide + 5,6,7,8-Tetrahydrofolate | cytosol | 2.1.2.3 | 1283278.3.930_12.peg | -
IMPC: IMP Cyclohydrolase | Water + IMP <=> 5-Formamido-1-(5-phospho-D-ribosyl)imidazole-4-carboxamide | cytosol | 2.1.2.3, 3.5.4.10 | 1283278.3.930_12.peg | -
GLUPRT: Glutamine Phosphoribosyldiphosphate Amidotransferase | L-glutamine + Water + 5-Phospho-alpha-D-ribose 1-diphosphate => L-glutamate + Diphosphate + 5-Phospho-beta-D-ribosylamine | cytosol | 2.4.2.14 | 1283278.3.927.peg | -
PRAGS: phosphoribosylglycinamide synthetase | ATP + Glycine + 5-Phospho-beta-D-ribosylamine => ADP + N1-(5-Phospho-D-ribosyl)glycinamide + proton + hydrogenphosphate | cytosol | 6.3.4.13 | 1283278.3.931.peg | -
GARFTi: phosphoribosylglycinamide formyltransferase, irreversible | 10-Formyltetrahydrofolate + N1-(5-Phospho-D-ribosyl)glycinamide => N2-Formyl-N1-(5-phospho-D-ribosyl)glycinamide + proton + 5,6,7,8-Tetrahydrofolate | cytosol | 2.1.2.2 | 1283278.3.929_3.peg | -
PRFGS: Phosphoribosylformylglycinamidine Synthase | ATP + N2-Formyl-N1-(5-phospho-D-ribosyl)glycinamide + L-glutamine + Water => ADP + 2-(Formamido)-N1-(5-phospho-D-ribosyl)acetamidine + L-glutamate + proton + hydrogenphosphate | cytosol | 6.3.5.3 | 1283278.3.924_7.peg or 1283278.3.925_6.peg or 1283278.3.926_5.peg | -
PRAIS: phosphoribosylaminoimidazole synthase | ATP + 2-(Formamido)-N1-(5-phospho-D-ribosyl)acetamidine => ADP + 5-amino-1-(5-phospho-D-ribosyl)imidazole + 2 proton + hydrogenphosphate | cytosol | 6.3.3.1 | 1283278.3.928_8.peg | -
AIRC4: Phosphoribosylaminoimidazole carboxylase | 5-amino-1-(5-phospho-D-ribosyl)imidazole + ATP + Bicarbonate => 5-amino-1-(5-phospho-D-ribosyl)imidazole-4-carboxylate + ADP + proton + hydrogenphosphate | cytosol | 4.1.1.21 | 1283278.3.921_22.peg or 1283278.3.922_9.peg | -
PRASCSi: phosphoribosylaminoimidazolesuccinocarboxamide synthase | 5-amino-1-(5-phospho-D-ribosyl)imidazole-4-carboxylate + L-aspartate + ATP => (S)-2-[5-Amino-1-(5-phospho-D-ribosyl)imidazole-4-carboxamido]succinate + ADP + proton + hydrogenphosphate | cytosol | 6.3.2.6 | 1283278.3.923_10.peg | -

Genes: H059_RS1000000218675, 1283278.3.930_12.peg, 1283278.3.921_22.peg, 1283278.3.922_9.peg, 1283278.3.929_3.peg, 1283278.3.927.peg, 1283278.3.931.peg, 1283278.3.928_8.peg, 1283278.3.923_10.peg, 1283278.3.924_7.peg, 1283278.3.925_6.peg, 1283278.3.926_5.peg